Porphyrin and chlorophyll metabolism in Prevotella stercorea (metagenomic species pangenome msp_0275)
Subsystem of Gut microbiome atlas model msp_0275, a genome-scale metabolic model of Prevotella stercorea (metagenomic species pangenome msp_0275). It holds 34 reactions.
The model file names no subsystems; reactions are grouped by the subsystem or pathway that their identifiers have in BiGG, VMH, KEGG or MetaCyc, so a group may be only a fragment of its pathway.

1. 5-Aminolevulinate hydro-lyase(adding 5-aminolevulinate and (rxn00029), EC 4.2.1.24
   2 5-Aminolevulinate → 2 H2O + H+ + Porphobilinogen  (cytosol)

2. Porphobilinogen ammonia-lyase (polymerizing) (rxn00060), EC 2.5.1.61, 4.3.1.8
   H2O + 4 Porphobilinogen → 4 NH3 + Hydroxymethylbilane  (cytosol)

3. Hydroxymethylbilane hydro-lyase(cyclizing) (rxn02264), EC 4.2.1.75
   Hydroxymethylbilane ⇌ H2O + UroporphyrinogenIII  (cytosol)

4. S-Adenosyl-L-methionine:uroporphyrin-III C-methyltransferase (rxn02287), EC 2.1.1.107
   2 S-Adenosyl-L-methionine + UroporphyrinogenIII ⇌ 2 S-Adenosyl-homocysteine + 2 H+ + Precorrin 2  (cytosol)

5. S-Adenosyl-L-methionine:precorrin-3B C17-methyltransferase (rxn03513), EC 2.1.1.131
   S-Adenosyl-L-methionine + Precorrin 3B ⇌ S-Adenosyl-homocysteine + 2 H+ + Precorrin 4  (cytosol)

6. S-adenosyl-L-methionine:precorrin-4 C11 methyltransferase (rxn03514), EC 2.1.1.133
   S-Adenosyl-L-methionine + Precorrin 4 ⇌ S-Adenosyl-homocysteine + H+ + Precorrin 5  (cytosol)

7. precorrin-3B C17-methyltransferase (rxn04047), EC 2.1.1.131
   S-Adenosyl-L-methionine + Cobalt-precorrin 3 ⇌ S-Adenosyl-homocysteine + H+ + Cobalt-precorrin 4  (cytosol)

8. cobalt-precorrin-4 methyltransferase (rxn04048), EC 2.1.1.133
   S-Adenosyl-L-methionine + Cobalt-precorrin 4 ⇌ S-Adenosyl-homocysteine + Cobalt-precorrin 5  (cytosol)

9. rxn07587, EC 2.1.1.195
   S-Adenosyl-homocysteine + H+ + Cobalt-precorrin 6 → S-Adenosyl-L-methionine + Cobalt-precorrin 5B  (cytosol)

10. coproporphyrinogen-III:S-adenosyl-L-methionine (rxn04704), EC 1.3.99.22
   2 S-Adenosyl-L-methionine + CoproporphyrinogenIII ⇌ 2 CO2 + 2 L-Methionine + ProtoporphyrinogenIX + 2 5'-Deoxyadenosine  (cytosol)

11. rxn07586, EC 3.7.1.12
   H+ + Acetaldehyde + Cobalt-precorrin 5B → H2O + Cobalt-precorrin 5  (cytosol)

12. Uroporphyrinogen-III carboxy-lyase (rxn02288), EC 4.1.1.37
   4 H+ + UroporphyrinogenIII ⇌ 4 CO2 + CoproporphyrinogenIII  (cytosol)

13. Coproporphyrinogen:oxygen oxidoreductase(decarboxylating) (rxn02303), EC 1.3.3.3
   O2 + 2 H+ + CoproporphyrinogenIII → 2 H2O + 2 CO2 + ProtoporphyrinogenIX  (cytosol)

14. (S)-4-Amino-5-oxopentanoate 4,5-aminomutase (rxn01629), EC 5.4.3.8
   5-Aminolevulinate ⇌ L-Glutamate1-semialdehyde  (cytosol)

15. L-glutamate-semialdehyde: NADP+ (rxn06591), EC 1.2.1.70
   NADPH + H+ + L-Glutamyl-tRNA-Glu ⇌ NADP + L-Glutamate1-semialdehyde + tRNA-Glu  (cytosol)

16. L-Glutamate:tRNA(Glu) ligase (AMP-forming) (rxn06937), EC 6.1.1.17, 6.1.1.24
   ATP + L-Glutamate + H+ + tRNA-Glu → PPi + AMP + L-Glutamyl-tRNA-Glu  (cytosol)

17. S-Adenosyl-L-methionine:uroporphyrin-III C-methyltransferase (rxn02056), EC 4.99.1.4
   2 H+ + Siroheme → Sirohydrochlorin + Fe2+  (cytosol)

18. S-Adenosyl-L-methionine:uroporphyrin-III C-methyltransferase (rxn02774), EC 1.3.1.76, 2.1.1.107
   NADH + H+ + Sirohydrochlorin → NAD + Precorrin 2  (cytosol)

19. Protoporphyrin ferro-lyase (rxn00224), EC 4.99.1.1
   Protoporphyrin + Fe2+ → Heme + 2 H+  (cytosol)

20. Nicotinate-nucleotide:dimethylbenzimidazole (rxn02897), EC 2.4.2.21
   Nicotinate ribonucleotide + Dimethylbenzimidazole ⇌ H+ + Niacin + alpha-Ribazole 5'-phosphate  (cytosol)

21. alpha-ribazole 5-phosphate phosphatase (rxn03150), EC 3.1.3.73
   H2O + alpha-Ribazole 5'-phosphate → Phosphate + H+ + alpha-Ribazole  (cytosol)

22. Uroporphyrinogen I carboxy-lyase (rxn03384), EC 4.1.1.37
   4 H+ + UroporphyrinogenI ⇌ 4 CO2 + CoproporphyrinogenI  (cytosol)

23. Adenosyl cobinamide kinase (rxn03536), EC 2.7.1.156
   ADP + H+ + Adenosyl cobinamide phosphate → ATP + Adenosyl cobinamide  (cytosol)

24. ATP:cobinamide Cobeta-adenosyltransferase (rxn05029), EC 2.5.1.17
   Triphosphate + Adenosyl cobinamide → ATP + Cobinamide  (cytosol)

25. Adenosyl cobinamide phosphate guanyltransferase (rxn03537), EC 2.7.7.62
   GTP + H+ + Adenosyl cobinamide phosphate ⇌ PPi + Adenosylcobinamide-GDP  (cytosol)

26. adenosylcobyric acid synthase (glutamine-hydrolysing) (rxn03540), EC 6.3.5.10
   4 H2O + 4 ATP + 4 L-Glutamine + Adenosyl cobyrinate diamide ⇌ 4 ADP + 4 Phosphate + 4 L-Glutamate + 4 H+ + Adenosylcobyric acid  (cytosol)

27. rxn06887, EC 6.3.5.9
   2 H2O + 2 ATP + 2 L-Glutamine + Hydrogenobyrinate ⇌ 2 ADP + 2 Phosphate + 2 L-Glutamate + 2 H+ + Hydrogenobyrinate diamide  (cytosol)

28. rxn06979, EC 6.3.1.-
   2 H2O + 2 ATP + 2 L-Glutamine + Cobyrinate ⇌ 2 ADP + 2 Phosphate + 2 L-Glutamate + 2 H+ + Cob(II)yrinate diamide  (cytosol)

29. cobaltochelatase (rxn10476), EC 6.6.1.2
   H2O + ATP + Co2+ + Hydrogenobyrinate diamide ⇌ ADP + Phosphate + 2 H+ + Cob(II)yrinate diamide  (cytosol)

30. sirohydrochlorin cobalt-lyase (rxn04045), EC 4.99.1.3
   Cobalt-precorrin 2 → 2 H+ + Co2+ + Sirohydrochlorin  (cytosol)

31. L-threonine-O-3-phosphate carboxy-lyase (rxn04385), EC 4.1.1.81
   H+ + L-Threonine phosphate → CO2 + (R)-1-Aminopropan-2-yl phosphate  (cytosol)

32. rxn04413, EC 2.7.1.156
   GDP + H+ + Adenosyl cobinamide phosphate → GTP + Adenosyl cobinamide  (cytosol)

33. cob(I)alamin adenosyltransferase (rxn08194), EC 2.5.1.17
   ATP + Cbl ⇌ Calomide + Triphosphate  (cytosol)

34. ATP:cob(I)yrinic acid-a,c-diamide Cobeta-adenosyltransferase (rxn03535), EC 2.5.1.17
   Triphosphate + Adenosyl cobyrinate diamide → ATP + Cob(I)yrinate diamide  (cytosol)